Cofactor and Prosthetic Group Biosynthesis in Pseudomonas putida KT2440
Subsystem of m9-EX_glc_e7.44-EX_h2o2_e0.5-oxidative_stress_7minContext_Model (extrevaro/e-merlin), a genome-scale metabolic model of Pseudomonas putida KT2440. It holds 120 reactions and 125 genes.
The model file names no subsystems; reactions are grouped by the subsystem or pathway that their identifiers have in BiGG, VMH, KEGG or MetaCyc, so a group may be only a fragment of its pathway.

reaction | equation | compartment | EC | gene rule | PMID
ACPS1: Acyl-carrier protein synthase | Apoprotein + CoA => Acyl carrier protein + H+ + Adenosine 3',5'-bisphosphate | cytosol | 2.7.8.7 | PP_1183 | -
AMPMS2: 4-amino-2-methyl-5-phosphomethylpyrimidine synthetase | 5-amino-1-(5-phospho-D-ribosyl)imidazole + H2O + NAD+ => 4-Amino-2-methyl-5-phosphomethylpyrimidine + 2 Formate + 3 H+ + NADH | cytosol | - | PP_4922 | -
PMPK: Phosphomethylpyrimidine kinase | 4-Amino-2-methyl-5-phosphomethylpyrimidine + ATP C10H12N5O13P3 => 2-Methyl-4-amino-5-hydroxymethylpyrimidine diphosphate + ADP C10H12N5O10P2 | cytosol | 2.7.4.7 | PP_4782 | -
TMPPP: Thiamine-phosphate diphosphorylase | 2-Methyl-4-amino-5-hydroxymethylpyrimidine diphosphate + 4-Methyl-5-(2-phosphoethyl)-thiazole + H+ => Diphosphate + Thiamin monophosphate | cytosol | 2.5.1.3 | PP_4783 | -
TMPK: Thiamine-phosphate kinase | ATP C10H12N5O13P3 + Thiamin monophosphate => ADP C10H12N5O10P2 + Thiamine diphosphate | cytosol | 2.7.4.16 | PP_0519 | -
ASPO3: L-aspartate oxidase | L-Aspartate + Ubiquinone-8 => H+ + Iminoaspartate + Ubiquinol-8 | cytosol | - | PP_1426 | -
QULNS: Quinolinate synthase | Dihydroxyacetone phosphate + Iminoaspartate => 2 H2O + Phosphate + Quinolinate | cytosol | 2.5.1.72 | PP_1231 | -
NNDPR: Nicotinate-nucleotide diphosphorylase (carboxylating) | 2 H+ + 5-Phospho-alpha-D-ribose 1-diphosphate + Quinolinate => CO2 + Nicotinate D-ribonucleotide + Diphosphate | cytosol | 2.4.2.19 | PP_0787 | -
NNDMBRT: Nicotinate-nucleotide dimethylbenzimidazole phosphoribosyltransferase | 5,6-Dimethylbenzimidazole + Nicotinate D-ribonucleotide => N1-(5-Phospho-alpha-D-ribosyl)-5,6-dimethylbenzimidazole + H+ + Nicotinate | cytosol | 2.4.2.21 | PP_1679 | -
CBLAT: Cob(I)alamin adenosyltransferase | ATP C10H12N5O13P3 + Cob(I)alamin + H+ <=> Adenosylcobalamin + Inorganic triphosphate | cytosol | 2.5.1.17 | PP_1672 | -
CDGR: 7-cyano-7-deazaguanine reductase | 3 H+ + 2 NADPH + 7-cyano-7-carbaguanine => 2 NADP+ + 7-aminomethyl-7-deazaguanine | cytosol | 1.7.1.13 | PP_2160 | -
GTHOr: Glutathione oxidoreductase | H+ + Oxidized glutathione + NADPH <=> 2 Reduced glutathione + NADP+ | cytosol | 1.8.1.7 | PP_3819 | -
GTHRDHpp: Glutathione hydralase (periplasmic) | Reduced glutathione + H2O => Cys Gly C5H10N2O3S + L-Glutamate | periplasm | 3.4.19, 3.4.19.13 | PP_3535 or PP_4659 | -
GTHS: Glutathione synthetase | ATP C10H12N5O13P3 + Gamma-L-Glutamyl-L-cysteine + Glycine => ADP C10H12N5O10P2 + H+ + Reduced glutathione + Phosphate | cytosol | 6.3.2.3 | PP_4993 | -
GTPCI: GTP cyclohydrolase I | GTP C10H12N5O14P3 + H2O => 2-Amino-4-hydroxy-6-(erythro-1,2,3-trihydroxypropyl)dihydropteridine triphosphate + Formate + H+ | cytosol | 3.5.4.16 | PP_1823 or PP_2512 or PP_3324 | -
DNTPPA: Dihydroneopterin triphosphate pyrophosphatase | 2-Amino-4-hydroxy-6-(erythro-1,2,3-trihydroxypropyl)dihydropteridine triphosphate + H2O => Dihydroneopterin monophosphate + H+ + Diphosphate | cytosol | 3.6.1.67 | - | -
DNMPPA: Dihydroneopterin monophosphate dephosphorylase | Dihydroneopterin monophosphate + H2O => Dihydroneopterin + Phosphate | cytosol | 3.6.1, 3.6.1.- | - | -
DHNPTE: Dihydroneopterin epimerase | Dihydroneopterin <=> Dihydromonapterin | cytosol | - | PP_0392 | -
DHMPTR: Dihydromonapterin reductase | Dihydromonapterin + H+ + NADPH => NADP+ + Tetrahydromonapterin | cytosol | - | PP_4632 | -
GTPCII2: GTP cyclohydrolase II (25drapp) | GTP C10H12N5O14P3 + 3 H2O => 2,5-Diamino-6-(ribosylamino)-4-(3H)-pyrimidinone 5'-phosphate + Formate + 2 H+ + Diphosphate | cytosol | 3.5.4.25 | PP_0516 or PP_0522 or PP_3813 | -
DHPPDA2: Diaminohydroxyphosphoribosylaminopryrimidine deaminase (25drapp) | 2,5-Diamino-6-(ribosylamino)-4-(3H)-pyrimidinone 5'-phosphate + H+ + H2O => 5-Amino-6-(5'-phosphoribosylamino)uracil + Ammonium | cytosol | 3.5.4.26 | PP_0514 | -
APRAUR: 5-amino-6-(5-phosphoribosylamino)uracil reductase | 5-Amino-6-(5'-phosphoribosylamino)uracil + H+ + NADPH => 5-Amino-6-(5'-phosphoribitylamino)uracil + NADP+ | cytosol | 1.1.1.193 | PP_0514 | -
PMDPHT: Pyrimidine phosphatase | 5-Amino-6-(5'-phosphoribitylamino)uracil + H2O => 4-(1-D-Ribitylamino)-5-aminouracil + Phosphate | cytosol | 3.1.3.-, 3.1.3.104 | - | -
RBFSa: Riboflavin synthase | 4-(1-D-Ribitylamino)-5-aminouracil + 3,4-dihydroxy-2-butanone 4-phosphate => 6,7-Dimethyl-8-(1-D-ribityl)lumazine + 2 H2O + Phosphate | cytosol | 2.5.1.78, 2.5.1.9 | PP_0515 or PP_2916 | -
RBFSb: Riboflavin synthase | 2 6,7-Dimethyl-8-(1-D-ribityl)lumazine => 4-(1-D-Ribitylamino)-5-aminouracil + Riboflavin C17H20N4O6 | cytosol | 2.5.1.9 | PP_0517 | -
RBFK: Riboflavin kinase | ATP C10H12N5O13P3 + Riboflavin C17H20N4O6 => ADP C10H12N5O10P2 + FMN C17H19N4O9P + H+ | cytosol | 2.7.1.26 | PP_0602 | -
FMNAT: FMN adenylyltransferase | ATP C10H12N5O13P3 + FMN C17H19N4O9P + H+ => FAD + Diphosphate | cytosol | 2.7.7.2 | PP_0602 | -
FMNRx: FMN reductase | FMN C17H19N4O9P + H+ + NADH => Reduced FMN + NAD+ | cytosol | 1.5.1.-, 1.5.1.36, 1.5.1.39 | PP_2764 or PP_4646 | -
GTPDPDP: Guanosine-5'-triphosphate,3'-diphosphate diphosphatase | Guanosine 3'-diphosphate 5'-triphosphate + H2O => H+ + Phosphate + Guanosine 3',5'-bis(diphosphate) | cytosol | 3.6.1.11, 3.6.1.40 | PP_5216 | -
I4FE4ST: ISC [4Fe-4S] Transfer | 4 H+ + IscU with bound [4Fe-4S] cluster => [4Fe-4S] iron-sulfur cluster + IscU scaffold protein | cytosol | - | PP_0843 and PP_0844 | -
LIPOS: Lipoate synthase | [4Fe-4S] iron-sulfur cluster + 2 S-Adenosyl-L-methionine + H+ + NAD+ + Octanoate (protein bound) => [2Fe-2S] iron-sulfur cluster + 2 5'-Deoxyadenosine + 2 Fe2+ + Lipoate (protein bound) + 2 L-Methionine + NADH | cytosol | - | PP_4800 | -
BTS5: Biotin synthase | [2Fe-2S] iron-sulfur cluster + S-Adenosyl-L-methionine + Dethiobiotin => [2Fe-1S] desulfurated iron-sulfur cluster + Biotin + 5'-Deoxyadenosine + H+ + L-Methionine | cytosol | - | PP_0362 | -
I2FE2SR: ISC [2Fe-2S] regeneration | [2Fe-1S] desulfurated iron-sulfur cluster + IscS with bound sulfur + IscU scaffold protein => 4 H+ + IscS sulfur acceptor protein + IscU with bound [2Fe-2S] cluster | cytosol | - | (PP_0842 and PP_0843) or (PP_0843 and PP_2435) | -
ICYSDS: ISC Cysteine desulfuration | L-Cysteine + IscS sulfur acceptor protein => L-Alanine + IscS with bound sulfur | cytosol | - | PP_0842 or PP_2435 | -
AOXSr2: 8-amino-7-oxononanoate synthase | L-Alanine + Pimeloyl-[acyl-carrier protein] => 8-Amino-7-oxononanoate + Acyl carrier protein + CO2 | cytosol | 2.3.1.47 | PP_0363 | -
AMAOTr: Adenosylmethionine-8-amino-7-oxononanoate transaminase | 8-Amino-7-oxononanoate + S-Adenosyl-L-methionine <=> S-Adenosyl-4-methylthio-2-oxobutanoate + 7,8-Diaminononanoate | cytosol | 2.6.1.62 | PP_4984 | -
DBTS: Dethiobiotin synthase | ATP C10H12N5O13P3 + CO2 + 7,8-Diaminononanoate => ADP C10H12N5O10P2 + Dethiobiotin + 3 H+ + Phosphate | cytosol | 6.3.3.3 | PP_0366 | -
MOADSUx: MoaD sulfuration (nadh, assumed) | IscS with bound sulfur + MoaD Protein with bound AMP + NADH => AMP C10H12N5O7P + IscS sulfur acceptor protein + MoaD Protein with thiocarboxylate + NAD+ | cytosol | - | (PP_0842 and PP_1293) or (PP_1293 and PP_2435) | -
MPTS: Molybdopterin synthase | Cyclic pyranopterin monophosphate + Copper + 2 MoaD Protein with thiocarboxylate => 5 H+ + 2 MoaD Protein with carboxylate + Molybdopterin | cytosol | - | PP_1293 and PP_1294 | -
MPTSS: Molybdopterin synthase sulfurylase | ATP C10H12N5O13P3 + H+ + MoaD Protein with carboxylate => MoaD Protein with bound AMP + Diphosphate | cytosol | - | PP_0735 | -
MPTAT: Molybdopterin adenylyltransferase | ATP C10H12N5O13P3 + H+ + Molybdopterin => Adenylated molybdopterin + Diphosphate | cytosol | 2.7.7.75 | PP_2122 or PP_4600 | -
MOCOS: Molybdenum cofactor synthase | 2 H+ + Molybdate + Adenylated molybdopterin => AMP C10H12N5O7P + Copper + H2O + Molybdenum cofactor | cytosol | - | PP_2123 | -
MOGDS: Molybdopterin guanine dinucleotide synthase | H+ + GTP C10H12N5O14P3 + Molybdenum cofactor => Molybdopterin guanine dinucleotide + Diphosphate | cytosol | - | PP_3457 | -
BMOCOS: Bis-molybdenum cofactor synthase | Molybdenum cofactor + Adenylated molybdopterin => AMP C10H12N5O7P + Bis-molybdenum cofactor + Copper | cytosol | - | PP_2123 | -
BMOGDS1: Bis-molybdopterin guanine dinucleotide synthase (single GDP) | Bis-molybdenum cofactor + H+ + GTP C10H12N5O14P3 => Bis-molybdopterin mono-guanine dinucleotide + Diphosphate | cytosol | - | PP_3457 | -
BMOGDS2: Bis-molybdopterin guanine dinucleotide synthase | Bis-molybdopterin mono-guanine dinucleotide + H+ + GTP C10H12N5O14P3 => Bis-molybdopterin guanine dinucleotide + Diphosphate | cytosol | - | PP_3457 | -
I2FE2ST: ISC [2Fe-2S] Transfer | 4 H+ + IscU with bound [2Fe-2S] cluster => [2Fe-2S] iron-sulfur cluster + IscU scaffold protein | cytosol | - | PP_0843 and PP_0844 | -
5DOAN: 5'-deoxyadenosine nuclosidase | 5'-Deoxyadenosine + H2O => 5'-deoxyribose + Adenine | cytosol | - | - | -
FCLT: Ferrochelatase | Fe2+ + Protoporphyrin => 2 H+ + Protoheme C34H30FeN4O4 | cytosol | 4.99.1.1 | PP_0744 | -
HEMEOS: Heme O synthase | Farnesyl diphosphate + H2O + Protoheme C34H30FeN4O4 => Heme O C49H56FeN4O5 + Diphosphate | cytosol | 2.5.1.- | PP_0110 or PP_0816 | -
SHCHF: Sirohydrochlorin ferrochelatase | Fe2+ + Sirohydrochlorin => 3 H+ + Siroheme C42H36FeN4O16 | cytosol | 4.99.1.4 | PP_3999 | -
LIPOCT: Lipoyl(octanoyl) transferase | H+ + Octanoyl-ACP (n-C8:0ACP) => Acyl carrier protein + Octanoate (protein bound) | cytosol | - | PP_4801 | -
MALCOAMT: Malonyl-CoA methyltransferase | S-Adenosyl-L-methionine + Malonyl CoA C24H33N7O19P3S => S-Adenosyl-L-homocysteine + Malonyl-CoA methyl ester | cytosol | - | PP_0365 | -
OGMEACPS: 3-Oxo-glutaryl-[ACP] methyl ester synthase | H+ + Malonyl-CoA methyl ester + Malonyl-[acyl-carrier protein] => CO2 + CoA + 3-Oxo-glutaryl-[acyl-carrier protein] methyl ester | cytosol | - | PP_4379 or PP_4545 | -
OGMEACPR: 3-Oxo-glutaryl-[ACP] methyl ester reductase | H+ + NADPH + 3-Oxo-glutaryl-[acyl-carrier protein] methyl ester => 3-Hydroxyglutaryl-[acyl-carrier protein] methyl ester + NADP+ | cytosol | - | PP_1914 | -
OGMEACPD: 3-Oxo-glutaryl-[ACP] methyl ester dehydratase | 3-Hydroxyglutaryl-[acyl-carrier protein] methyl ester => Enoylglutaryl-[acyl-carrier protein] methyl ester + H2O | cytosol | 4.2.1.59 | PP_1602 | -
EGMEACPR: Enoylglutaryl-[ACP] methyl ester reductase | Enoylglutaryl-[acyl-carrier protein] methyl ester + H+ + NADPH => Glutaryl-[acyl-carrier protein] methyl ester + NADP+ | cytosol | 1.3.1.10 | - | -
OPMEACPS: 3-Oxo-pimeloyl-[ACP] methyl ester synthase | H+ + Glutaryl-[acyl-carrier protein] methyl ester + Malonyl-[acyl-carrier protein] => Acyl carrier protein + CO2 + 3-Oxo-pimeloyl-[acyl-carrier protein] methyl ester | cytosol | - | PP_4175 | -
OPMEACPR: 3-Oxo-pimeloyl-[ACP] methyl ester reductase | H+ + NADPH + 3-Oxo-pimeloyl-[acyl-carrier protein] methyl ester => 3-Hydroxypimeloyl-[acyl-carrier protein] methyl ester + NADP+ | cytosol | - | PP_1914 | -
OPMEACPD: 3-Oxo-pimeloyl-[ACP] methyl ester dehydratase | 3-Hydroxypimeloyl-[acyl-carrier protein] methyl ester => Enoylpimeloyl-[acyl-carrier protein] methyl ester + H2O | cytosol | 4.2.1.59 | PP_1602 | -
EPMEACPR: Enoylpimeloyl-[ACP] methyl ester reductase | Enoylpimeloyl-[acyl-carrier protein] methyl ester + H+ + NADPH => NADP+ + Pimeloyl-[acyl-carrier protein] methyl ester | cytosol | 1.3.1.10 | - | -
PMEACPE: Pimeloyl-[ACP] methyl ester esterase | H2O + Pimeloyl-[acyl-carrier protein] methyl ester => Methanol + Pimeloyl-[acyl-carrier protein] | cytosol | 3.1.1.85 | PP_0364 | -
MECDPDH5: 2C-methyl-D-erythritol 2,4 cyclodiphosphate dehydratase | 2-C-methyl-D-erythritol 2,4-cyclodiphosphate + 2 Flavodoxin reduced + H+ => 2 Flavodoxin semi oxidized + 1-hydroxy-2-methyl-2-(E)-butenyl 4-diphosphate + H2O | cytosol | - | PP_0853 and PP_1625 | -
DMPPS: 1-hydroxy-2-methyl-2-(E)-butenyl 4-diphosphate reductase (dmpp) | H+ + 1-hydroxy-2-methyl-2-(E)-butenyl 4-diphosphate + NADH => Dimethylallyl diphosphate + H2O + NAD+ | cytosol | 1.17.1.2 | PP_0606 | -
DMATT: Dimethylallyltranstransferase | Dimethylallyl diphosphate + Isopentenyl diphosphate => Geranyl diphosphate + Diphosphate | cytosol | 2.5.1.1 | PP_0528 | -
GRTT: Geranyltranstransferase | Isopentenyl diphosphate + Geranyl diphosphate => Farnesyl diphosphate + Diphosphate | cytosol | 2.5.1.10 | PP_0528 | -
OCTDPS: Octaprenyl pyrophosphate synthase | Farnesyl diphosphate + 5 Isopentenyl diphosphate => All-trans-Octaprenyl diphosphate + 5 Diphosphate | cytosol | 2.5.1.90 | PP_0687 | -
HBZOPT: Hydroxybenzoate octaprenyltransferase | 4-Hydroxybenzoate + All-trans-Octaprenyl diphosphate => 3-Octaprenyl-4-hydroxybenzoate + Diphosphate | cytosol | 2.5.1.39 | PP_5318 | -
OPHBDC: Octaprenyl-hydroxybenzoate decarboxylase | 3-Octaprenyl-4-hydroxybenzoate + H+ => 2-Octaprenylphenol + CO2 | cytosol | 4.1.1.98 | PP_0548 or PP_5213 | -
OPHHX: 2-Octaprenylphenol hydroxylase | 2-Octaprenylphenol + 0.5 O2 => 2-Octaprenyl-6-hydroxyphenol | cytosol | - | PP_5013 | -
OHPHM: 2-octaprenyl-6-hydroxyphenol methylase | 2-Octaprenyl-6-hydroxyphenol + S-Adenosyl-L-methionine => 2-Octaprenyl-6-methoxyphenol + S-Adenosyl-L-homocysteine + H+ | cytosol | 2.1.1.222 | PP_1765 | -
OMPHHX: 2-octaprenyl-6-methoxyphenol hydroxylase | 2-Octaprenyl-6-methoxyphenol + 0.5 O2 => 2-Octaprenyl-6-methoxy-1,4-benzoquinol | cytosol | - | PP_5199 | -
OMBZLM: 2-Octaprenyl-6-methoxy-benzoquinol methylase | 2-Octaprenyl-6-methoxy-1,4-benzoquinol + S-Adenosyl-L-methionine => 2-Octaprenyl-3-methyl-6-methoxy- 1,4-benzoquinol + S-Adenosyl-L-homocysteine + H+ | cytosol | 2.1.1.201 | PP_5011 | -
OMMBLHX: 2-Octaprenyl-3-methyl-6-methoxy-1,4-benzoquinol hydroxylase | 2-Octaprenyl-3-methyl-6-methoxy- 1,4-benzoquinol + 0.5 O2 => 2-Octaprenyl-3-methyl-5-hydroxy-6-methoxy-1,4-benzoquinol | cytosol | - | PP_0427 or PP_5197 | -
DMQMT: 3-Dimethylubiquinonol 3-methyltransferase | 2-Octaprenyl-3-methyl-5-hydroxy-6-methoxy-1,4-benzoquinol + S-Adenosyl-L-methionine => S-Adenosyl-L-homocysteine + H+ + Ubiquinol-8 | cytosol | 2.1.1.64 | PP_1765 | -
UDCPDPS: Undecaprenyl diphosphate synthase | Farnesyl diphosphate + 8 Isopentenyl diphosphate => 8 Diphosphate + Undecaprenyl diphosphate | cytosol | 2.5.1, 2.5.1.31, 2.5.1. | PP_1595 | -
IPDDI: Isopentenyl-diphosphate D-isomerase | Isopentenyl diphosphate <=> Dimethylallyl diphosphate | cytosol | 5.3.3.2 | PP_0565 | -
IPDPS: 1-hydroxy-2-methyl-2-(E)-butenyl 4-diphosphate reductase (ipdp) | H+ + 1-hydroxy-2-methyl-2-(E)-butenyl 4-diphosphate + NADH => Isopentenyl diphosphate + H2O + NAD+ | cytosol | 1.17.1.2 | PP_0606 | -
MOHMT: 3-methyl-2-oxobutanoate hydroxymethyltransferase | 3-Methyl-2-oxobutanoate + H2O + 5,10-Methylenetetrahydrofolate => 2-Dehydropantoate + 5,6,7,8-Tetrahydrofolate | cytosol | 2.1.2.11 | PP_4699 | -
DPR: 2-dehydropantoate 2-reductase | 2-Dehydropantoate + H+ + NADPH => NADP+ + (R)-Pantoate | cytosol | 1.1.1.169 | PP_1351 or PP_2325 or PP_2998 | -
PANTS: Pantothenate synthase | ATP C10H12N5O13P3 + Beta-Alanine + (R)-Pantoate => AMP C10H12N5O7P + H+ + (R)-Pantothenate + Diphosphate | cytosol | 6.3.2.1 | PP_4700 | -
PNTK: Pantothenate kinase | ATP C10H12N5O13P3 + (R)-Pantothenate => D-4'-Phosphopantothenate + ADP C10H12N5O10P2 + H+ | cytosol | 2.7.1.33 | PP_0438 | -
PPNCL2: Phosphopantothenate-cysteine ligase | D-4'-Phosphopantothenate + L-Cysteine + CTP C9H12N3O14P3 => N-((R)-4-Phosphopantothenoyl)-L-cysteine + CMP C9H12N3O8P + H+ + Diphosphate | cytosol | 6.3.2.5 | PP_5285 | -
PPCDC: Phosphopantothenoylcysteine decarboxylase | N-((R)-4-Phosphopantothenoyl)-L-cysteine + H+ => CO2 + Pantetheine 4'-phosphate | cytosol | 4.1.1.36 | PP_5285 | -
DHFR: Dihydrofolate reductase | 7,8-Dihydrofolate + H+ + NADPH <=> NADP+ + 5,6,7,8-Tetrahydrofolate | cytosol | 1.5.1.3 | PP_5132 | -
NADK: NAD kinase | ATP C10H12N5O13P3 + NAD+ => ADP C10H12N5O10P2 + H+ + NADP+ | cytosol | 2.7.1.23 | PP_2012 | -
NADS1: NAD synthase (nh3) | ATP C10H12N5O13P3 + Deamino-NAD+ + Ammonium => AMP C10H12N5O7P + H+ + NAD+ + Diphosphate | cytosol | 6.3.1.5, 6.3.5.1 | PP_4869 | -
NMNN: NMN nucleosidase | H2O + NMN C11H14N2O8P => H+ + Nicotinamide + Alpha-D-Ribose 5-phosphate | cytosol | 3.2.2.14 | PP_2460 | -
SFGTHi: S-Formylglutathione hydralase | S-Formylglutathione + H2O => Formate + H+ + Reduced glutathione | cytosol | 3.1.2.12 | PP_1617 | -
ADCS: 4-amino-4-deoxychorismate synthase | Chorismate + L-Glutamine => 4-amino-4-deoxychorismate + L-Glutamate | cytosol | 2.6.1.85 | PP_2329 | -
ADCL: 4-aminobenzoate synthase | 4-amino-4-deoxychorismate => 4-Aminobenzoate + H+ + Pyruvate | cytosol | 4.1.3.38 | PP_1917 | -
DXPS: 1-deoxy-D-xylulose 5-phosphate synthase | Glyceraldehyde 3-phosphate + H+ + Pyruvate => CO2 + 1-deoxy-D-xylulose 5-phosphate | cytosol | 2.2.1.7 | PP_0527 | -
PDX5PS: Pyridoxine 5'-phosphate synthase | 1-deoxy-D-xylulose 5-phosphate + NAD+ + O-Phospho-4-hydroxy-L-threonine => CO2 + H+ + 2 H2O + NADH + Pyridoxine 5'-phosphate + Phosphate | cytosol | - | PP_0402 and PP_1436 | -
PDX5POi: Pyridoxine 5'-phosphate oxidase | O2 + Pyridoxine 5'-phosphate => Hydrogen peroxide + Pyridoxal 5'-phosphate | cytosol | 1.4.3.5 | PP_1129 | -
THZPSN: Thiazole phosphate synthesis | ATP C10H12N5O13P3 + L-Cysteine + 1-deoxy-D-xylulose 5-phosphate + L-Tyrosine => 4-Hydroxy-benzyl alcohol + 4-Methyl-5-(2-phosphoethyl)-thiazole + L-Alanine + AMP C10H12N5O7P + CO2 + H+ + H2O + Diphosphate | cytosol | - | (PP_0842 and PP_5045 and PP_5104 and PP_5105) or (PP_2435 and PP_5045 and PP_5104 and PP_5105) | -
DXPRIi: 1-deoxy-D-xylulose reductoisomerase | 1-deoxy-D-xylulose 5-phosphate + H+ + NADPH => 2-C-methyl-D-erythritol 4-phosphate + NADP+ | cytosol | 1.1.1.267 | PP_1597 | -
MEPCT: 2-C-methyl-D-erythritol 4-phosphate cytidylyltransferase | 2-C-methyl-D-erythritol 4-phosphate + CTP C9H12N3O14P3 + H+ => 4-(cytidine 5'-diphospho)-2-C-methyl-D-erythritol + Diphosphate | cytosol | 2.7.7.60 | PP_1614 | -
CDPMEK: 4-(cytidine 5'-diphospho)-2-C-methyl-D-erythritol kinase | 4-(cytidine 5'-diphospho)-2-C-methyl-D-erythritol + ATP C10H12N5O13P3 => 2-phospho-4-(cytidine 5'-diphospho)-2-C-methyl-D-erythritol + ADP C10H12N5O10P2 + H+ | cytosol | 2.7.1.148 | PP_0723 | -
DHFS: Dihydrofolate synthase | ATP C10H12N5O13P3 + Dihydropteroate + L-Glutamate => ADP C10H12N5O10P2 + 7,8-Dihydrofolate + H+ + Phosphate | cytosol | 6.3.2.12, 6.3.2.17 | PP_1997 | -
GLUTRS: Glutamyl-tRNA synthetase | ATP C10H12N5O13P3 + L-Glutamate + TRNA (Glu) => AMP C10H12N5O7P + L-Glutamyl-tRNA(Glu) + Diphosphate | cytosol | 6.1.1, 6.1.1.17, 6.1.1.24 | PP_1977 | -
GLUTRR: Glutamyl-tRNA reductase | L-Glutamyl-tRNA(Glu) + H+ + NADPH => L-Glutamate 1-semialdehyde + NADP+ + TRNA (Glu) | cytosol | 1.2.1.70 | PP_0732 | -
G1SAT: Glutamate-1-semialdehyde aminotransferase | L-Glutamate 1-semialdehyde <=> 5-Amino-4-oxopentanoate | cytosol | 5.4.3.8 | PP_4784 | -
PPBNGS: Porphobilinogen synthase | 2 5-Amino-4-oxopentanoate => H+ + 2 H2O + Porphobilinogen | cytosol | 4.2.1.24 | PP_2913 or PP_3322 | -
HMBS: Hydroxymethylbilane synthase | H2O + 4 Porphobilinogen => Hydroxymethylbilane + 4 Ammonium | cytosol | 2.5.1.61, 4.3.1.8 | PP_0186 | -
UPP3S: Uroporphyrinogen-III synthase | Hydroxymethylbilane => H2O + Uroporphyrinogen III | cytosol | 4.2.1.75 | PP_0187 | -
UPP3MT: Uroporphyrinogen methyltransferase | 2 S-Adenosyl-L-methionine + Uroporphyrinogen III => 2 S-Adenosyl-L-homocysteine + Dihydrosirohydrochlorin + H+ | cytosol | 2.1.1.107 | PP_0188 or PP_2090 or PP_3999 | -
SHCHD2: Sirohydrochlorin dehydrogenase (NAD) | Dihydrosirohydrochlorin + NAD+ => H+ + NADH + Sirohydrochlorin | cytosol | 1.3.1.76 | PP_3999 | -
UPPDC1: Uroporphyrinogen decarboxylase (uroporphyrinogen III) | 4 H+ + Uroporphyrinogen III => 4 CO2 + Coproporphyrinogen III | cytosol | 4.1.1.37 | PP_5074 | -
CPPPGO: Coproporphyrinogen oxidase (O2 required) | Coproporphyrinogen III + 2 H+ + O2 => 2 CO2 + 2 H2O + Protoporphyrinogen IX | cytosol | 1.3.3.3 | PP_0073 | -
PPPGO: Protoporphyrinogen oxidase (aerobic) | 1.5 O2 + Protoporphyrinogen IX => 3 H2O + Protoporphyrin | cytosol | 1.3.3.4 | PP_0189 | -
OHPBAT: O-Phospho-4-hydroxy-L-threonine:2-oxoglutarate aminotransferase | L-Glutamate + 2-Oxo-3-hydroxy-4-phosphobutanoate <=> 2-Oxoglutarate + O-Phospho-4-hydroxy-L-threonine | cytosol | 2.6.1.52 | PP_1768 | -
4HTHRS: 4-Hydroxy-L-threonine synthase | H2O + O-Phospho-4-hydroxy-L-threonine => 4-Hydroxy-L-threonine + Phosphate | cytosol | 4.2.3, 4.2.3.1 | PP_0662 or PP_1471 | -
ADOCBIK: Adenosyl cobinamide kinase | Adenosyl cobinamide + ATP C10H12N5O13P3 => Adenosyl cobinamide phosphate + ADP C10H12N5O10P2 + H+ | cytosol | 2.7.1.156 | PP_1678 | -
ACBIPGT: Adenosyl cobinamide phosphate guanyltransferase | Adenosyl cobinamide phosphate + H+ + GTP C10H12N5O14P3 => Adenosine-GDP-cobinamide + Diphosphate | cytosol | 2.7.7.62 | PP_1678 | -
ADOCBLS: Adenosylcobalamin 5'-phosphate synthase | Adenosine-GDP-cobinamide + N1-(alpha-D-ribosyl)-5,6-dimethylbenzimidazole => Adenosylcobalamin + H+ + GMP C10H12N5O8P | cytosol | 2.7.8.26 | PP_1681 | -
CPMPS: Cyclic pyranopterin monophosphate synthase | GTP C10H12N5O14P3 + H2O => Cyclic pyranopterin monophosphate + Diphosphate | cytosol | 4.1.99.18 | (PP_1292 and PP_1969) or (PP_1292 and PP_2482) or (PP_1292 and PP_4597) | -
DB4PS: 3,4-Dihydroxy-2-butanone-4-phosphate synthase | D-Ribulose 5-phosphate => 3,4-dihydroxy-2-butanone 4-phosphate + Formate + H+ | cytosol | 4.1.99.12 | PP_0516 or PP_0530 or PP_3813 | -
DPCOAK: Dephospho-CoA kinase | ATP C10H12N5O13P3 + Dephospho-CoA => ADP C10H12N5O10P2 + CoA + H+ | cytosol | 2.7.1.24 | PP_0631 | -
E4PD: Erythrose 4-phosphate dehydrogenase | D-Erythrose 4-phosphate + H2O + NAD+ <=> 4-Phospho-D-erythronate + 2 H+ + NADH | cytosol | 1.2.1.72 | PP_4964 | -
PERD: Erythronate 4-phosphate (4per) dehydrogenase | 4-Phospho-D-erythronate + NAD+ <=> H+ + NADH + 2-Oxo-3-hydroxy-4-phosphobutanoate | cytosol | 1.1.1.290 | PP_2117 | -